Streptomycin biosynthesis in Fimbriimonas ginsengisoli
Subsystem of 1005039.0 (lanl/friendlyNets), a genome-scale metabolic model of Fimbriimonas ginsengisoli. It holds 6 reactions and 1 gene.
The model file names no subsystems; reactions are grouped by the subsystem or pathway that their identifiers have in BiGG, VMH, KEGG or MetaCyc, so a group may be only a fragment of its pathway.

reaction | equation | compartment | EC | gene rule | PMID
myo-Inositol:NAD+ 2-oxidoreductase | L-Inositol + NAD ⇌ 2-Inosose + NADH + H+ | cytosol | 1.1.1.18 | MBI3721914.1 | -
dTTP:alpha-D-glucose-1-phosphate thymidylyltransferase | Glucose-1-phosphate + TTP → PPi + dTDPglucose | cytosol | 2.7.7.24 | - | -
dTDPglucose 4,6-hydro-lyase | dTDPglucose → H2O + dTDP-4-oxo-6-deoxy-D-glucose | cytosol | 4.2.1.46 | - | -
dTDP-4-dehydro-6-deoxy-D-glucose 3,5-epimerase | dTDP-4-oxo-6-deoxy-D-glucose → dTDP-4-oxo-L-rhamnose | cytosol | 5.1.3.13 | - | -
dTDP-6-deoxy-L-mannose:NADP+ 4-oxidoreductase | NADPH + H+ + dTDP-4-oxo-L-rhamnose → NADP + dTDP-rhamnose | cytosol | 1.1.1.133 | - | -
ATP:D-glucose 6-phosphotransferase | ATP + D-Glucose → ADP + H+ + D-glucose-6-phosphate | cytosol | 2.7.1.1, 2.7.1.2 | - | -